One subsystem of miBC2022_Adlercreutzia_agrestimuris_DSM109821-draft (thh32/MiMiC2), a genome-scale metabolic model of an organism or community that the file does not name: 19 reactions and 5 genes.

1. L-Glutamate:ammonia ligase (ADP-forming), EC 6.3.1.2
   ATP + L-Glutamate + NH3 -> H+ + ADP + Phosphate + L-Glutamine  (cytosol)
   Genes: NODE_3_length_287758_cov_510.490171_7844_9166
   KEGG R00253; MetaNetX MNXR100024

2. acetyl-CoA:oxaloacetate C-acetyltransferase (thioester-hydrolysing), EC 2.3.3.16, 2.3.3.1, 4.1.3.7
   H2O + Oxaloacetate + Acetyl-CoA -> H+ + CoA + Citrate  (cytosol)
   Genes: NODE_1_length_816679_cov_539.332728_157559_156081
   KEGG R00351; MetaNetX MNXR96920

3. citrate hydroxymutase, EC 4.2.1.3, 4.2.1.4
   Citrate <-> Isocitrate  (cytosol)
   Genes: NODE_4_length_266613_cov_517.360375_961_3630
   KEGG R01324; MetaNetX MNXR95384

4. Isocitrate:NADP+ oxidoreductase (decarboxylating), EC 1.1.1.42
   NADP + Isocitrate -> CO2 + 2-Oxoglutarate + NADPH  (cytosol)
   Genes: NODE_2_length_567955_cov_523.335866_58141_59334
   KEGG R00267; MetaNetX MNXR100781

5. Isocitrate:NAD+ oxidoreductase (decarboxylating), EC 1.1.1.286, 1.1.1.41
   NAD + Isocitrate -> CO2 + NADH + 2-Oxoglutarate  (cytosol)
   Genes: NODE_1_length_816679_cov_539.332728_86572_85484
   KEGG R00709; MetaNetX MNXR100782

6. Isocitrate:NADP+ oxidoreductase (decarboxylating), EC 1.1.1.42
   NADP + Isocitrate <-> H+ + NADPH + Oxalosuccinate  (cytosol)
   Genes: NODE_2_length_567955_cov_523.335866_58141_59334
   KEGG R01899; MetaNetX MNXR105340

7. oxalosuccinate carboxy-lyase (2-oxoglutarate-forming), EC 1.1.1.42
   H+ + Oxalosuccinate -> CO2 + 2-Oxoglutarate  (cytosol)
   Genes: NODE_2_length_567955_cov_523.335866_58141_59334
   KEGG R00268; MetaNetX MNXR105305

8. Isocitrate:NADP+ oxidoreductase, EC 1.1.1.42
   NADP + D-threo-Isocitric acid <-> H+ + NADPH + Oxalosuccinate  (cytosol)
   Genes: NODE_2_length_567955_cov_523.335866_58141_59334

9. Isocitrate:NADP+ oxidoreductase, EC 1.1.1.42
   NADP + D-erythro-Isocitric acid <-> H+ + NADPH + Oxalosuccinate  (cytosol)
   Genes: NODE_2_length_567955_cov_523.335866_58141_59334

10. isocitrate hydro-lyase (cis-aconitate-forming), EC 4.2.1.3, 4.2.1.4
   Isocitrate <-> H2O + cis-Aconitate  (cytosol)
   Genes: NODE_4_length_266613_cov_517.360375_961_3630
   KEGG R01900; MetaNetX MNXR95387

11. citrate hydro-lyase (cis-aconitate-forming), EC 4.2.1.3, 4.2.1.4
   Citrate <-> H2O + cis-Aconitate  (cytosol)
   Genes: NODE_4_length_266613_cov_517.360375_961_3630
   KEGG R01325; MetaNetX MNXR95386

12. isocitrate hydro-lyase (cis-aconitate-forming), EC 4.2.1.3, 4.2.1.4
   D-threo-Isocitric acid <-> H2O + cis-Aconitate  (cytosol)
   Genes: NODE_4_length_266613_cov_517.360375_961_3630

13. isocitrate hydro-lyase (cis-aconitate-forming), EC 4.2.1.3, 4.2.1.4
   D-erythro-Isocitric acid <-> H2O + cis-Aconitate  (cytosol)
   Genes: NODE_4_length_266613_cov_517.360375_961_3630

14. citrate hydroxymutase, EC 4.2.1.3, 4.2.1.4
   Citrate <-> D-threo-Isocitric acid  (cytosol)
   Genes: NODE_4_length_266613_cov_517.360375_961_3630

15. Isocitrate:NADP+ oxidoreductase (decarboxylating), EC 1.1.1.42
   NADP + D-threo-Isocitric acid -> CO2 + 2-Oxoglutarate + NADPH  (cytosol)
   Genes: NODE_2_length_567955_cov_523.335866_58141_59334

16. citrate hydroxymutase, EC 4.2.1.3, 4.2.1.4
   Citrate <-> D-erythro-Isocitric acid  (cytosol)
   Genes: NODE_4_length_266613_cov_517.360375_961_3630

17. Isocitrate:NADP+ oxidoreductase (decarboxylating), EC 1.1.1.42
   NADP + D-erythro-Isocitric acid -> CO2 + 2-Oxoglutarate + NADPH  (cytosol)
   Genes: NODE_2_length_567955_cov_523.335866_58141_59334

18. glutamine synthetase, putative, EC 6.3.1.2
   ATP + NH3 + Undecaprenyl-diphospho-N-acetylmuramoyl-(N-acetylglucosamine)-L-alanyl-D-glutamyl-L-lysyl-D-alanyl-D-alanine -> H+ + ADP + Phosphate + Undecaprenyl-diphospho-N-acetylmuramoyl-(N-acetylglucosamine)-L-alanyl-D-glutaminyl-L-lysyl-D-alanyl-D-alanine  (cytosol)
   Genes: NODE_3_length_287758_cov_510.490171_7844_9166

19. glutamine synthetase, putative, EC 6.3.1.2
   ATP + NH3 + Undecaprenyl-diphospho-N-acetylmuramoyl--N-acetylglucosamine-L-ala-D-glu-meso-2-6-diaminopimeloyl-D-ala-D-ala -> H+ + ADP + Phosphate + Undecaprenyl-diphospho-N-acetylmuramoyl-(N-acetylglucosamine)-L-alanyl-D-glutaminyl-meso-2,6-diaminopimeloyl-D-alanyl-D-alanine  (cytosol)
   Genes: NODE_3_length_287758_cov_510.490171_7844_9166

Genes: NODE_3_length_287758_cov_510.490171_7844_9166, NODE_2_length_567955_cov_523.335866_58141_59334, NODE_1_length_816679_cov_539.332728_157559_156081, NODE_1_length_816679_cov_539.332728_86572_85484, NODE_4_length_266613_cov_517.360375_961_3630

Subsystem: L-glutamine biosynthesis III